Cardiolipin Biosynthesis CL(a-13:0/a-13:0/i-22:0/i-20:0)[rac] (SMP0408166)

Organism: Mus musculus
Category: Metabolite Pathway / Metabolic

Description:
Cardiolipin (CL) is an important component of the inner mitochondrial membrane where it constitutes about 20% of the total lipid composition. It is essential for the optimal function of numerous enzymes that are involved in mitochondrial energy metabolism (Wikipedia). Cardiolipin biosynthesis occurs mainly in the mitochondria, but there also exists an alternative synthesis route for CDP-diacylglycerol that takes place in the endoplasmic reticulum. This second route may supplement this pathway. All membrane-localized enzymes are coloured dark green in the image. First, dihydroxyacetone phosphate (or glycerone phosphate) from glycolysis is used by the cytosolic enzyme glycerol-3-phosphate dehydrogenase [NAD(+)] to synthesize sn-glycerol 3-phosphate. Second, the mitochondrial outer membrane enzyme glycerol-3-phosphate acyltransferase esterifies an acyl-group to the sn-1 position of sn-glycerol 3-phosphate to form 1-acyl-sn-glycerol 3-phosphate (lysophosphatidic acid or LPA). Third, the enzyme 1-acyl-sn-glycerol-3-phosphate acyltransferase converts LPA into phosphatidic acid (PA or 1,2-diacyl-sn-glycerol 3-phosphate) by esterifying an acyl-group to the sn-2 position of the glycerol backbone. PA is then transferred to the inner mitochondrial membrane to continue cardiolipin synthesis. Fourth, magnesium-dependent phosphatidate cytidylyltransferase catalyzes the conversion of PA into CDP-diacylglycerol. Fifth, CDP-diacylglycerol--glycerol-3-phosphate 3-phosphatidyltransferase synthesizes phosphatidylglycerophosphate (PGP). Sixth, phosphatidylglycerophosphatase and protein-tyrosine phosphatase dephosphorylates PGP to form phosphatidylglycerol (PG). Last, cardiolipin synthase catalyzes the synthesis of cardiolipin by transferring a phosphatidyl group from a second CDP-diacylglycerol to PG. It requires a divalent metal cation cofactor.

Proteins:
Glycerol-3-phosphate dehydrogenase [NAD(+)], cytoplasmic (Gpd1, P13707); Glycerol-3-phosphate dehydrogenase [NAD(+)], cytoplasmic (Gpd1, Q5DTS5); 1-Acyl-sn-glycerol-3-phosphate acyltransferase epsilon (Agpat5, Q9D1E8); 1-acyl-sn-glycerol-3-phosphate acyltransferase epsilon (Agpat5, Q8CGN6); Phosphatidate cytidylyltransferase 2 (Cds2, Q99L43); Phosphatidate cytidylyltransferase 2 (Cds2, Q6NSU1); CDP-diacylglycerol--glycerol-3-phosphate 3-phosphatidyltransferase, mitochondrial (Pgs1, Q8BHF7); CDP-diacylglycerol--glycerol-3-phosphate 3-phosphatidyltransferase, mitochondrial (Pgs1, Q8R4R7); Phosphatidylglycerophosphatase and protein-tyrosine phosphatase 1 (Ptpmt1, Q66GT5); Phosphatidylglycerophosphatase and protein-tyrosine phosphatase 1 (Ptpmt1, Q9D622); Glycerol-3-phosphate acyltransferase; Cardiolipin synthase

Genes in the diagram:
Gpam, Crls1

Metabolites:
Anteisotridecanoyl-CoA; CDP-DG(a-13:0/a-13:0); CDP-DG(i-22:0/i-20:0); Coenzyme A; Cytidine monophosphate; Cytidine triphosphate; Dihydroxyacetone phosphate; Glycerol 3-phosphate; Hydrogen Ion; LysoPA(a-13:0/0:0); NAD; NADH; PA(a-13:0/a-13:0); PG(16:0/16:0); PGP(a-13:0/a-13:0); Phosphate; Pyrophosphate; Water

Reactions among these elements:
1. Dihydroxyacetone phosphate + NADH => Glycerol 3-phosphate + NAD; catalyst: Glycerol-3-phosphate dehydrogenase [NAD(+)], cytoplasmic (Gpd1)
2. Anteisotridecanoyl-CoA + Glycerol 3-phosphate => Coenzyme A + LysoPA(a-13:0/0:0); catalyst: Glycerol-3-phosphate acyltransferase
3. LysoPA(a-13:0/0:0) + Anteisotridecanoyl-CoA => PA(a-13:0/a-13:0) + Coenzyme A; catalyst: 1-Acyl-sn-glycerol-3-phosphate acyltransferase epsilon
4. Cytidine triphosphate + PA(a-13:0/a-13:0) => Pyrophosphate + CDP-DG(a-13:0/a-13:0); catalyst: Phosphatidate cytidylyltransferase 2
5. CDP-DG(a-13:0/a-13:0) + Glycerol 3-phosphate => PGP(a-13:0/a-13:0) + Cytidine monophosphate; catalyst: CDP-diacylglycerol--glycerol-3-phosphate 3-phosphatidyltransferase, mitochondrial

References:
PMID 3027100, PMID 3755721, PMID 3015943, PMID 1721057, PMID 16682971, PMID 16141072